Pathway: Chloroalkane and chloroalkene degradation - Salmonella enterica subsp. enterica serovar Paratyphi A AKU12601
KEGG pathway sek00625
Organism: Salmonella enterica subsp. enterica serovar Paratyphi A AKU12601 (Prokaryotes > Bacteria > Enterobacteria > Salmonella)
Genes are placed on KEGG's reference pathway by orthology. The organism may not use every step.
Class: Metabolism > Xenobiotics biodegradation and metabolism

Reactions
trans-3-Chloro-2-propene-1-ol => trans-3-Chloroallyl aldehyde. trans-3-Chloro-2-propene-1-ol + NAD+ <=> trans-3-Chloroallyl aldehyde + NADH + H+ (R05233, EC 1.1.1.1). Catalysed by acetaldehyde dehydrogenase / alcohol dehydrogenase: SSPA1048; alcohol dehydrogenase, propanol-preferring: SSPA1209; alcohol dehydrogenase: SSPA3615.
cis-3-Chloro-2-propene-1-ol => cis-3-Chloroallyl aldehyde. cis-3-Chloro-2-propene-1-ol + NAD+ <=> cis-3-Chloroallyl aldehyde + NADH + H+ (R05234, EC 1.1.1.1). Catalysed by acetaldehyde dehydrogenase / alcohol dehydrogenase: SSPA1048; alcohol dehydrogenase, propanol-preferring: SSPA1209; alcohol dehydrogenase: SSPA3615.
